One subsystem of 1816695.3 (emmamglass/ProbioticsAndWomensHealth), a genome-scale metabolic model of Bacillus tuaregi: 13 reactions and 28 genes.
The model file names no subsystems; reactions are grouped by the subsystem or pathway that their identifiers have in BiGG, VMH, KEGG or MetaCyc, so a group may be only a fragment of its pathway.
Gene identifiers with a prefix, such as vpn:A21D_01816, appear to be sequence matches in KEGG and can belong to other species.

reaction | equation | compartment | EC | gene rule | PMID
Protein-N(pai)-phosphohistidine:sugar N(pai)-phosphotransferase | Maltose + Protein N-pros-phosphohistidine <=> maltose-6-phosphate + Protein histidine | cytosol | 2.7.1.69 | vpn:A21D_01816 or stea:C0679_12410 or ebf:D782_0006 or apak:AP3564_01890 or grc:GI584_07430 or meku:HUW50_20665 | -
Maltose-6'-phosphate 6-phosphoglucohydrolase | H2O + maltose-6-phosphate <=> ALPHA-D-GLUCOSE + 6-O-phosphonato-alpha-D-glucopyranose | cytosol | 3.2.1.122 | apak:AP3564_01900 or acit:HPK19_17680 or bcir:C2I06_20420 or elp:P12B_c3817 | -
Alpha,Alpha-Trehalose-6-Phosphate Phosphoglucohydrolase | Trehalose 6-phosphate + H2O <=> ALPHA-D-GLUCOSE + 6-O-phosphonato-alpha-D-glucopyranose | cytosol | 3.2.1.122 | apak:AP3564_01900 or bacq:DOE78_24400 or acit:HPK19_17680 or bcir:C2I06_20420 or elp:P12B_c3817 | -
maltose glucohydrolase | H2O + Maltose <=> 2 ALPHA-D-GLUCOSE | cytosol | 3.2.1.20 | dco:SAMEA4475696_1400 or bkw:BkAM31D_15975 | -
R06088 | H2O + Sucrose <=> ALPHA-D-GLUCOSE + FRUCTOSE | cytosol | 3.2.1.20, 3.2.1.26, 3.2.1.48 | dco:SAMEA4475696_1400 or bkw:BkAM31D_15975 | -
Hexokinase | FRUCTOSE + ATP <=> ADP + H+ + 6-O-phosphonato-beta-D-fructofuranose | cytosol | 2.7.1.1, 2.7.1.4 | micg:GJV80_01630 or bacq:DOE78_10325 | -
rxn11965 | TRHL + Protein N-pros-phosphohistidine <=> Trehalose 6-phosphate + Protein histidine | cytosol | 2.7.1.69 | apak:AP3564_01890 or grc:GI584_07430 or bacq:DOE78_24405 | -
D-Glucoside glucohydrolase | D-Glucoside + H2O <=> D-Glucose + ROH | cytosol | 3.2.1.21 | now:GBF35_11770 | -
Cellobiose Glucohydrolase | CELB + H2O <=> 2 beta-D-Glucose | cytosol | 3.2.1.21 | now:GBF35_11770 | -
Adenosine Diphosphate Glucose Pyrophosphorylase | Glucose-1-phosphate + ATP => ADPglucose + PPi | cytosol | 2.7.7.27 | bon:A361_22925 or bmet:BMMGA3_13730 | -
1,4-alpha-D-Glucan:orthophosphate alpha-D-glucosyltransferase | Amylose + Glucose-1-phosphate <=> Starch + Phosphate | cytosol | 2.4.1.1 | theu:HPC62_18380 or bif:N288_22515 or bmet:BMMGA3_13410 or let:O77CONTIG1_04657 or bon:A361_22915 | -
beta-D-Glucose 1-phosphate 1,6-phosphomutase | beta-D-Glucose 1-phosphate <=> beta-D-Glucose 6-phosphate | cytosol | 5.4.2.6 | hye:AM218_05830 | -
UDP glucuronic epimerase | UDPglucuronate <=> UDPgalacturonate | cytosol | 5.1.3.6 | bsm:BSM4216_2125 or roo:G5S37_29280 or deo:CAY53_10930 | -

Genes: vpn:A21D_01816, stea:C0679_12410, ebf:D782_0006, apak:AP3564_01890, grc:GI584_07430, meku:HUW50_20665, now:GBF35_11770, apak:AP3564_01900, acit:HPK19_17680, bcir:C2I06_20420, elp:P12B_c3817, bacq:DOE78_24400, bon:A361_22925, bmet:BMMGA3_13730, theu:HPC62_18380, bif:N288_22515, bmet:BMMGA3_13410, let:O77CONTIG1_04657, bon:A361_22915, hye:AM218_05830, bacq:DOE78_24405, micg:GJV80_01630, bacq:DOE78_10325, dco:SAMEA4475696_1400, bkw:BkAM31D_15975, bsm:BSM4216_2125, roo:G5S37_29280, deo:CAY53_10930

Subsystem: Starch and sucrose metabolism